Formation and hydrolysis of cholesterol esters in Homo sapiens
Subsystem of model_modified (SysBioChalmers/EnzymeConstrained_humanModels), a genome-scale metabolic model of Homo sapiens. It holds 126 reactions and 4 genes.

1. HMR_3537
   cholesterol-ester pool → 0.0001 cholesterol-ester-10,13,16,19-docosa + 0.0001 cholesterol-ester-10,13,16-docosa + 0.0001 cholesterol-ester-10-hepta + 0.0001 cholesterol-ester-11,14,17-eico + 0.0001 cholesterol-ester-11,14-eicosa + 0.0001 cholesterol-ester-11-docose + 0.0001 cholesterol-ester-11-eico + 0.0001 cholesterol-ester-12,15,18,21-tetracosa + 0.0001 cholesterol-ester-13,16,19-doco + 0.0001 cholesterol-ester-13,16-docosa + 0.0001 cholesterol-ester-13-docose + 0.0001 cholesterol-ester-13-eicose + 0.0001 cholesterol-ester-13-octade + 0.0001 cholesterol-ester-15-tetra + 0.0041 cholesterol-ester-4,7,10,13,16,19-doco + 0.0001 cholesterol-ester-4,7,10,13,16-docosa + 0.0071 cholesterol-ester-5,8,11,14,17-eico + 0.0001 cholesterol-ester-5,8,11-eico + 0.0001 cholesterol-ester-5-tetra + 0.0001 cholesterol-ester-6,9,12,15,18,21-tetra + 0.0001 cholesterol-ester-6,9,12,15,18-tetraco + 0.0001 cholesterol-ester-6,9,12,15-octa + 0.0001 cholesterol-ester-6,9-octa + 0.0001 cholesterol-ester-7,10,13,16,19-docosa + 0.0001 cholesterol-ester-7,10,13,16-docosa + 0.0406 cholesterol-ester-7-hexa + 0.0001 cholesterol-ester-7-octade + 0.0001 cholesterol-ester-7-tetrade + 0.0001 cholesterol-ester-8,11,14,17-eico + 0.0001 cholesterol-ester-8,11-eico + 0.0001 cholesterol-ester-9,12,15,18,21-tetra + 0.0001 cholesterol-ester-9,12,15,18-tetraco + 0.0001 cholesterol-ester-9-eicose + 0.0001 cholesterol-ester-9-heptade + 0.0001 cholesterol-ester-9-octa + 0.0001 cholesterol-ester-9-tetrade + 0.0518 cholesterol-ester-arach + 0.0001 cholesterol-ester-cis-vac + 0.005 cholesterol-ester-dihomo-gamma + 0.0001 cholesterol-ester-docosa + 0.0001 cholesterol-ester-eico + 0.0001 cholesterol-ester-gamma-lin + 0.0001 cholesterol-ester-heneico + 0.0001 cholesterol-ester-hepta + 0.0001 cholesterol-ester-hexacosa + 0.0001 cholesterol-ester-hexecose + 0.0001 cholesterol-ester-laur + 0.5254 cholesterol-ester-lin + 0.0061 cholesterol-ester-linolen + 0.0081 cholesterol-ester-myrist + 0.0001 cholesterol-ester-nanode + 0.1958 cholesterol-ester-ol + 0.138 cholesterol-ester-palm + 0.0001 cholesterol-ester-palmn + 0.0001 cholesterol-ester-penta + 0.0132 cholesterol-ester-stea + 0.0001 cholesterol-ester-tetraco + 0.0001 cholesterol-ester-trico + 0.0001 cholesterol-ester-tridec  (lysosome)

2. HMR_3581, EC 3.1.1.13
   cholesterol-ester-4,7,10,13,16,19-doco + H2O → cholesterol + DHA + H+  (lysosome)
   Genes: LIPA or CEL

3. HMR_3577, EC 3.1.1.13
   cholesterol-ester-5,8,11,14,17-eico + H2O → cholesterol + EPA + H+  (lysosome)
   Genes: LIPA or CEL

4. HMR_3546, EC 3.1.1.13
   cholesterol-ester-7-hexa + H2O → 7-palmitoleic acid + cholesterol + H+  (lysosome)
   Genes: LIPA or CEL

5. HMR_3589, EC 3.1.1.13
   cholesterol-ester-arach + H2O → arachidonate + cholesterol + H+  (lysosome)
   Genes: LIPA or CEL
   Evidence: PMID 11230747, 8112342

6. HMR_3588, EC 3.1.1.13
   cholesterol-ester-dihomo-gamma + H2O → cholesterol + dihomo-gamma-linolenate + H+  (lysosome)
   Genes: LIPA or CEL

7. HMR_3586, EC 3.1.1.13
   cholesterol-ester-lin + H2O → cholesterol + H+ + linoleate  (lysosome)
   Genes: LIPA or CEL
   Evidence: PMID 11230747, 8112342

8. HMR_3574, EC 3.1.1.13
   cholesterol-ester-linolen + H2O → cholesterol + H+ + linolenate  (lysosome)
   Genes: LIPA or CEL

9. HMR_3540, EC 3.1.1.13
   cholesterol-ester-myrist + H2O → cholesterol + H+ + myristic acid  (lysosome)
   Genes: LIPA or CEL

10. HMR_3552, EC 3.1.1.13
   cholesterol-ester-ol + H2O → cholesterol + H+ + oleate  (lysosome)
   Genes: LIPA or CEL
   Evidence: PMID 11230747, 8112342

11. HMR_3545, EC 3.1.1.13
   cholesterol-ester-palm + H2O → cholesterol + H+ + palmitate  (lysosome)
   Genes: LIPA or CEL
   Evidence: PMID 11230747, 8112342

12. HMR_3551, EC 3.1.1.13
   cholesterol-ester-stea + H2O → cholesterol + H+ + stearate  (lysosome)
   Genes: LIPA or CEL
   Evidence: PMID 11230747, 8112342

13. Acyl Coenzyme A:Cholesterol O-Acyltransferase (HMR_3625), EC 2.3.1.26
   cholesterol + lauroyl-CoA → cholesterol-ester-laur + CoA  (endoplasmic reticulum)
   Genes: SOAT1 or SOAT2

14. Steryl-Ester Acylhydrolase (HMR_3684), EC 3.1.1.13
   cholesterol-ester-laur + H2O → cholesterol + H+ + lauric acid  (endoplasmic reticulum)
   Genes: LIPA or CEL

15. Acyl Coenzyme A:Cholesterol O-Acyltransferase (HMR_3626), EC 2.3.1.26
   cholesterol + tridecanoyl-CoA → cholesterol-ester-tridec + CoA  (endoplasmic reticulum)
   Genes: SOAT1 or SOAT2

16. Steryl-Ester Acylhydrolase (HMR_3685), EC 3.1.1.13
   cholesterol-ester-tridec + H2O → cholesterol + H+ + tridecylic acid  (endoplasmic reticulum)
   Genes: LIPA or CEL

17. Acyl Coenzyme A:Cholesterol O-Acyltransferase (HMR_3627), EC 2.3.1.26
   cholesterol + myristoyl-CoA → cholesterol-ester-myrist + CoA  (endoplasmic reticulum)
   Genes: SOAT1 or SOAT2

18. Steryl-Ester Acylhydrolase (HMR_3686), EC 3.1.1.13
   cholesterol-ester-myrist + H2O → cholesterol + H+ + myristic acid  (endoplasmic reticulum)
   Genes: LIPA or CEL

19. Acyl Coenzyme A:Cholesterol O-Acyltransferase (HMR_3628), EC 2.3.1.26
   (9E)-tetradecenoyl-CoA + cholesterol → cholesterol-ester-9-tetrade + CoA  (endoplasmic reticulum)
   Genes: SOAT1 or SOAT2

20. Steryl-Ester Acylhydrolase (HMR_3687), EC 3.1.1.13
   cholesterol-ester-9-tetrade + H2O → (9E)-tetradecenoic acid + cholesterol + H+  (endoplasmic reticulum)
   Genes: LIPA or CEL

21. Acyl Coenzyme A:Cholesterol O-Acyltransferase (HMR_3629), EC 2.3.1.26
   (7Z)-tetradecenoyl-CoA + cholesterol → cholesterol-ester-7-tetrade + CoA  (endoplasmic reticulum)
   Genes: SOAT1 or SOAT2

22. Steryl-Ester Acylhydrolase (HMR_3688), EC 3.1.1.13
   cholesterol-ester-7-tetrade + H2O → (7Z)-tetradecenoic acid + cholesterol + H+  (endoplasmic reticulum)
   Genes: LIPA or CEL

23. Acyl Coenzyme A:Cholesterol O-Acyltransferase (HMR_3630), EC 2.3.1.26
   5-tetradecenoyl-CoA + cholesterol → cholesterol-ester-5-tetra + CoA  (endoplasmic reticulum)
   Genes: SOAT1 or SOAT2

24. Steryl-Ester Acylhydrolase (HMR_3689), EC 3.1.1.13
   cholesterol-ester-5-tetra + H2O → cholesterol + H+ + physeteric acid  (endoplasmic reticulum)
   Genes: LIPA or CEL

25. Acyl Coenzyme A:Cholesterol O-Acyltransferase (HMR_3631), EC 2.3.1.26
   cholesterol + pentadecanoyl-CoA → cholesterol-ester-penta + CoA  (endoplasmic reticulum)
   Genes: SOAT1 or SOAT2

26. Steryl-Ester Acylhydrolase (HMR_3690), EC 3.1.1.13
   cholesterol-ester-penta + H2O → cholesterol + H+ + pentadecylic acid  (endoplasmic reticulum)
   Genes: LIPA or CEL

27. HMR_3632, EC 2.3.1.26
   cholesterol + palmitoyl-CoA → cholesterol-ester-palm + CoA  (endoplasmic reticulum)
   Genes: SOAT1 or SOAT2
   Evidence: PMID 2760547, 7822296, 9242919

28. HMR_3691, EC 3.1.1.13
   cholesterol-ester-palm + H2O → cholesterol + H+ + palmitate  (endoplasmic reticulum)
   Genes: LIPA or CEL
   Evidence: PMID 11230747, 8112342

29. Acyl Coenzyme A:Cholesterol O-Acyltransferase (HMR_3633), EC 2.3.1.26
   7-hexadecenoyl-CoA + cholesterol → cholesterol-ester-7-hexa + CoA  (endoplasmic reticulum)
   Genes: SOAT1 or SOAT2

30. Steryl-Ester Acylhydrolase (HMR_3692), EC 3.1.1.13
   cholesterol-ester-7-hexa + H2O → 7-palmitoleic acid + cholesterol + H+  (endoplasmic reticulum)
   Genes: LIPA or CEL

31. HMR_3634, EC 2.3.1.26
   cholesterol + palmitoleoyl-CoA → cholesterol-ester-palmn + CoA  (endoplasmic reticulum)
   Genes: SOAT1 or SOAT2
   Evidence: PMID 2760547, 7822296, 9242919

32. HMR_3693, EC 3.1.1.13
   cholesterol-ester-palmn + H2O → cholesterol + palmitolate  (endoplasmic reticulum)
   Genes: LIPA or CEL
   Evidence: PMID 11230747, 8112342

33. Acyl Coenzyme A:Cholesterol O-Acyltransferase (HMR_3635), EC 2.3.1.26
   cholesterol + heptadecanoyl-CoA → cholesterol-ester-hepta + CoA  (endoplasmic reticulum)
   Genes: SOAT1 or SOAT2

34. Steryl-Ester Acylhydrolase (HMR_3694), EC 3.1.1.13
   cholesterol-ester-hepta + H2O → cholesterol + H+ + margaric acid  (endoplasmic reticulum)
   Genes: LIPA or CEL

35. Acyl Coenzyme A:Cholesterol O-Acyltransferase (HMR_3636), EC 2.3.1.26
   (10Z)-heptadecenoyl-CoA + cholesterol → cholesterol-ester-10-hepta + CoA  (endoplasmic reticulum)
   Genes: SOAT1 or SOAT2

36. Steryl-Ester Acylhydrolase (HMR_3695), EC 3.1.1.13
   cholesterol-ester-10-hepta + H2O → (10Z)-heptadecenoic acid + cholesterol + H+  (endoplasmic reticulum)
   Genes: LIPA or CEL

37. Acyl Coenzyme A:Cholesterol O-Acyltransferase (HMR_3637), EC 2.3.1.26
   9-heptadecenoyl-CoA + cholesterol → cholesterol-ester-9-heptade + CoA  (endoplasmic reticulum)
   Genes: SOAT1 or SOAT2

38. Steryl-Ester Acylhydrolase (HMR_3696), EC 3.1.1.13
   cholesterol-ester-9-heptade + H2O → 9-heptadecylenic acid + cholesterol + H+  (endoplasmic reticulum)
   Genes: LIPA or CEL

39. HMR_3638, EC 2.3.1.26
   cholesterol + stearoyl-CoA → cholesterol-ester-stea + CoA  (endoplasmic reticulum)
   Genes: SOAT1 or SOAT2
   Evidence: PMID 2760547, 7822296, 9242919

40. HMR_3697, EC 3.1.1.13
   cholesterol-ester-stea + H2O → cholesterol + H+ + stearate  (endoplasmic reticulum)
   Genes: LIPA or CEL
   Evidence: PMID 11230747, 8112342

41. Acyl Coenzyme A:Cholesterol O-Acyltransferase (HMR_3639), EC 2.3.1.26
   (13Z)-octadecenoyl-CoA + cholesterol → cholesterol-ester-13-octade + CoA  (endoplasmic reticulum)
   Genes: SOAT1 or SOAT2

42. Steryl-Ester Acylhydrolase (HMR_3698), EC 3.1.1.13
   cholesterol-ester-13-octade + H2O → (13Z)-octadecenoic acid + cholesterol + H+  (endoplasmic reticulum)
   Genes: LIPA or CEL

43. Acyl Coenzyme A:Cholesterol O-Acyltransferase (HMR_3640), EC 2.3.1.26
   cholesterol + cis-vaccenoyl-CoA → cholesterol-ester-cis-vac + CoA  (endoplasmic reticulum)
   Genes: SOAT1 or SOAT2

44. Steryl-Ester Acylhydrolase (HMR_3699), EC 3.1.1.13
   cholesterol-ester-cis-vac + H2O → cholesterol + cis-vaccenic acid + H+  (endoplasmic reticulum)
   Genes: LIPA or CEL

45. HMR_3641, EC 2.3.1.26
   cholesterol + oleoyl-CoA → cholesterol-ester-ol + CoA  (endoplasmic reticulum)
   Genes: SOAT1 or SOAT2
   Evidence: PMID 2760547, 7822296, 9242919

46. HMR_3700, EC 3.1.1.13
   cholesterol-ester-ol + H2O → cholesterol + H+ + oleate  (endoplasmic reticulum)
   Genes: LIPA or CEL
   Evidence: PMID 11230747, 8112342

47. Acyl Coenzyme A:Cholesterol O-Acyltransferase (HMR_3642), EC 2.3.1.26
   (9E)-octadecenoyl-CoA + cholesterol → cholesterol-ester-9-octa + CoA  (endoplasmic reticulum)
   Genes: SOAT1 or SOAT2

48. Steryl-Ester Acylhydrolase (HMR_3701), EC 3.1.1.13
   cholesterol-ester-9-octa + H2O → cholesterol + elaidate + H+  (endoplasmic reticulum)
   Genes: LIPA or CEL

49. HMR_3643, EC 2.3.1.26
   (7Z)-octadecenoyl-CoA + cholesterol → cholesterol-ester-7-octade + CoA  (endoplasmic reticulum)
   Genes: SOAT1 or SOAT2

50. Acyl Coenzyme A:Cholesterol O-Acyltransferase (HMR_3644), EC 2.3.1.26
   (6Z,9Z)-octadecadienoyl-CoA + cholesterol → cholesterol-ester-6,9-octa + CoA  (endoplasmic reticulum)
   Genes: SOAT1 or SOAT2

51. Steryl-Ester Acylhydrolase (HMR_3703), EC 3.1.1.13
   cholesterol-ester-6,9-octa + H2O → (6Z,9Z)-octadecadienoic acid + cholesterol + H+  (endoplasmic reticulum)
   Genes: LIPA or CEL

52. Acyl Coenzyme A:Cholesterol O-Acyltransferase (HMR_3645), EC 2.3.1.26
   cholesterol + nonadecanoyl-CoA → cholesterol-ester-nanode + CoA  (endoplasmic reticulum)
   Genes: SOAT1 or SOAT2

53. Steryl-Ester Acylhydrolase (HMR_3704), EC 3.1.1.13
   cholesterol-ester-nanode + H2O → cholesterol + H+ + nonadecylic acid  (endoplasmic reticulum)
   Genes: LIPA or CEL

54. Acyl Coenzyme A:Cholesterol O-Acyltransferase (HMR_3646), EC 2.3.1.26
   cholesterol + eicosanoyl-CoA → cholesterol-ester-eico + CoA  (endoplasmic reticulum)
   Genes: SOAT1 or SOAT2

55. Steryl-Ester Acylhydrolase (HMR_3705), EC 3.1.1.13
   cholesterol-ester-eico + H2O → cholesterol + eicosanoate + H+  (endoplasmic reticulum)
   Genes: LIPA or CEL

56. Acyl Coenzyme A:Cholesterol O-Acyltransferase (HMR_3647), EC 2.3.1.26
   (13Z)-eicosenoyl-CoA + cholesterol → cholesterol-ester-13-eicose + CoA  (endoplasmic reticulum)
   Genes: SOAT1 or SOAT2

57. Steryl-Ester Acylhydrolase (HMR_3706), EC 3.1.1.13
   cholesterol-ester-13-eicose + H2O → (13Z)-eicosenoic acid + cholesterol + H+  (endoplasmic reticulum)
   Genes: LIPA or CEL

58. Acyl Coenzyme A:Cholesterol O-Acyltransferase (HMR_3648), EC 2.3.1.26
   (11Z)-eicosenoyl-CoA + cholesterol → cholesterol-ester-11-eico + CoA  (endoplasmic reticulum)
   Genes: SOAT1 or SOAT2

59. Steryl-Ester Acylhydrolase (HMR_3707), EC 3.1.1.13
   cholesterol-ester-11-eico + H2O → cholesterol + cis-gondoic acid  (endoplasmic reticulum)
   Genes: LIPA or CEL

60. Acyl Coenzyme A:Cholesterol O-Acyltransferase (HMR_3649), EC 2.3.1.26
   9-eicosenoyl-CoA + cholesterol → cholesterol-ester-9-eicose + CoA  (endoplasmic reticulum)
   Genes: SOAT1 or SOAT2

61. Steryl-Ester Acylhydrolase (HMR_3708), EC 3.1.1.13
   cholesterol-ester-9-eicose + H2O → 9-eicosenoic acid + cholesterol + H+  (endoplasmic reticulum)
   Genes: LIPA or CEL

62. Acyl Coenzyme A:Cholesterol O-Acyltransferase (HMR_3650), EC 2.3.1.26
   (8Z,11Z)-eicosadienoyl-CoA + cholesterol → cholesterol-ester-8,11-eico + CoA  (endoplasmic reticulum)
   Genes: SOAT1 or SOAT2

63. Steryl-Ester Acylhydrolase (HMR_3709), EC 3.1.1.13
   cholesterol-ester-8,11-eico + H2O → 8,11-eicosadienoic acid + cholesterol + H+  (endoplasmic reticulum)
   Genes: LIPA or CEL

64. Acyl Coenzyme A:Cholesterol O-Acyltransferase (HMR_3651), EC 2.3.1.26
   (5Z,8Z,11Z)-eicosatrienoyl-CoA + cholesterol → cholesterol-ester-5,8,11-eico + CoA  (endoplasmic reticulum)
   Genes: SOAT1 or SOAT2

65. Steryl-Ester Acylhydrolase (HMR_3710), EC 3.1.1.13
   cholesterol-ester-5,8,11-eico + H2O → cholesterol + mead acid  (endoplasmic reticulum)
   Genes: LIPA or CEL

66. Acyl Coenzyme A:Cholesterol O-Acyltransferase (HMR_3652), EC 2.3.1.26
   cholesterol + heneicosanoyl-CoA → cholesterol-ester-heneico + CoA  (endoplasmic reticulum)
   Genes: SOAT1 or SOAT2

67. Steryl-Ester Acylhydrolase (HMR_3711), EC 3.1.1.13
   cholesterol-ester-heneico + H2O → cholesterol + H+ + henicosanoic acid  (endoplasmic reticulum)
   Genes: LIPA or CEL

68. Acyl Coenzyme A:Cholesterol O-Acyltransferase (HMR_3653), EC 2.3.1.26
   cholesterol + docosanoyl-CoA → cholesterol-ester-docosa + CoA  (endoplasmic reticulum)
   Genes: SOAT1 or SOAT2

69. Steryl-Ester Acylhydrolase (HMR_3712), EC 3.1.1.13
   cholesterol-ester-docosa + H2O → behenic acid + cholesterol + H+  (endoplasmic reticulum)
   Genes: LIPA or CEL

70. Acyl Coenzyme A:Cholesterol O-Acyltransferase (HMR_3654), EC 2.3.1.26
   (13Z)-docosenoyl-CoA + cholesterol → cholesterol-ester-13-docose + CoA  (endoplasmic reticulum)
   Genes: SOAT1 or SOAT2

71. Steryl-Ester Acylhydrolase (HMR_3713), EC 3.1.1.13
   cholesterol-ester-13-docose + H2O → cholesterol + cis-erucic acid + H+  (endoplasmic reticulum)
   Genes: LIPA or CEL

72. Acyl Coenzyme A:Cholesterol O-Acyltransferase (HMR_3655), EC 2.3.1.26
   (11Z)-docosenoyl-CoA + cholesterol → cholesterol-ester-11-docose + CoA  (endoplasmic reticulum)
   Genes: SOAT1 or SOAT2

73. Steryl-Ester Acylhydrolase (HMR_3714), EC 3.1.1.13
   cholesterol-ester-11-docose + H2O → cholesterol + cis-cetoleic acid + H+  (endoplasmic reticulum)
   Genes: LIPA or CEL

74. Acyl Coenzyme A:Cholesterol O-Acyltransferase (HMR_3656), EC 2.3.1.26
   cholesterol + tricosanoyl-CoA → cholesterol-ester-trico + CoA  (endoplasmic reticulum)
   Genes: SOAT1 or SOAT2

75. Steryl-Ester Acylhydrolase (HMR_3715), EC 3.1.1.13
   cholesterol-ester-trico + H2O → cholesterol + H+ + tricosanoic acid  (endoplasmic reticulum)
   Genes: LIPA or CEL

76. Acyl Coenzyme A:Cholesterol O-Acyltransferase (HMR_3657), EC 2.3.1.26
   cholesterol + tetracosanoyl-CoA → cholesterol-ester-tetraco + CoA  (endoplasmic reticulum)
   Genes: SOAT1 or SOAT2

77. Steryl-Ester Acylhydrolase (HMR_3716), EC 3.1.1.13
   cholesterol-ester-tetraco + H2O → cholesterol + H+ + lignocerate  (endoplasmic reticulum)
   Genes: LIPA or CEL

78. Acyl Coenzyme A:Cholesterol O-Acyltransferase (HMR_3658), EC 2.3.1.26
   (15Z)-tetracosenoyl-CoA + cholesterol → cholesterol-ester-15-tetra + CoA  (endoplasmic reticulum)
   Genes: SOAT1 or SOAT2

79. Steryl-Ester Acylhydrolase (HMR_3717), EC 3.1.1.13
   cholesterol-ester-15-tetra + H2O → cholesterol + H+ + nervonic acid  (endoplasmic reticulum)
   Genes: LIPA or CEL

80. Acyl Coenzyme A:Cholesterol O-Acyltransferase (HMR_3659), EC 2.3.1.26
   cholesterol + hexacosanoyl-CoA → cholesterol-ester-hexacosa + CoA  (endoplasmic reticulum)
   Genes: SOAT1 or SOAT2

81. Steryl-Ester Acylhydrolase (HMR_3718), EC 3.1.1.13
   cholesterol-ester-hexacosa + H2O → cerotic acid + cholesterol + H+  (endoplasmic reticulum)
   Genes: LIPA or CEL

82. Acyl Coenzyme A:Cholesterol O-Acyltransferase (HMR_3660), EC 2.3.1.26
   cholesterol + hexacosenoyl-CoA → cholesterol-ester-hexecose + CoA  (endoplasmic reticulum)
   Genes: SOAT1 or SOAT2

83. Steryl-Ester Acylhydrolase (HMR_3719), EC 3.1.1.13
   cholesterol-ester-hexecose + H2O → cholesterol + H+ + ximenic acid  (endoplasmic reticulum)
   Genes: LIPA or CEL

84. HMR_3661, EC 2.3.1.26
   cholesterol + linolenoyl-CoA → cholesterol-ester-linolen + CoA  (endoplasmic reticulum)
   Genes: SOAT1 or SOAT2
   Evidence: PMID 2760547, 7822296, 9242919

85. HMR_3720, EC 3.1.1.13
   cholesterol-ester-linolen + H2O → cholesterol + H+ + linolenate  (endoplasmic reticulum)
   Genes: LIPA or CEL
   Evidence: PMID 11230747, 8112342

86. Acyl Coenzyme A:Cholesterol O-Acyltransferase (HMR_3662), EC 2.3.1.26
   (6Z,9Z,12Z,15Z)-octadecatetraenoyl-CoA + cholesterol → cholesterol-ester-6,9,12,15-octa + CoA  (endoplasmic reticulum)
   Genes: SOAT1 or SOAT2

87. Steryl-Ester Acylhydrolase (HMR_3721), EC 3.1.1.13
   cholesterol-ester-6,9,12,15-octa + H2O → cholesterol + H+ + stearidonic acid  (endoplasmic reticulum)
   Genes: LIPA or CEL

88. Acyl Coenzyme A:Cholesterol O-Acyltransferase (HMR_3663), EC 2.3.1.26
   (8Z,11Z,14Z,17Z)-eicosatetraenoyl-CoA + cholesterol → cholesterol-ester-8,11,14,17-eico + CoA  (endoplasmic reticulum)
   Genes: SOAT1 or SOAT2

89. Steryl-Ester Acylhydrolase (HMR_3722), EC 3.1.1.13
   cholesterol-ester-8,11,14,17-eico + H2O → cholesterol + H+ + omega-3-arachidonic acid  (endoplasmic reticulum)
   Genes: LIPA or CEL

90. Acyl Coenzyme A:Cholesterol O-Acyltransferase (HMR_3664), EC 2.3.1.26
   (5Z,8Z,11Z,14Z,17Z)-eicosapentaenoyl-CoA + cholesterol → cholesterol-ester-5,8,11,14,17-eico + CoA  (endoplasmic reticulum)
   Genes: SOAT1 or SOAT2

91. Steryl-Ester Acylhydrolase (HMR_3723), EC 3.1.1.13
   cholesterol-ester-5,8,11,14,17-eico + H2O → cholesterol + EPA + H+  (endoplasmic reticulum)
   Genes: LIPA or CEL

92. Acyl Coenzyme A:Cholesterol O-Acyltransferase (HMR_3665), EC 2.3.1.26
   (7Z,10Z,13Z,16Z,19Z)-docosapentaenoyl-CoA + cholesterol → cholesterol-ester-7,10,13,16,19-docosa + CoA  (endoplasmic reticulum)
   Genes: SOAT1 or SOAT2

93. Steryl-Ester Acylhydrolase (HMR_3724), EC 3.1.1.13
   cholesterol-ester-7,10,13,16,19-docosa + H2O → cholesterol + DPA + H+  (endoplasmic reticulum)
   Genes: LIPA or CEL

94. Acyl Coenzyme A:Cholesterol O-Acyltransferase (HMR_3666), EC 2.3.1.26
   (9Z,12Z,15Z,18Z,21Z)-tetracosapentaenoyl-CoA + cholesterol → cholesterol-ester-9,12,15,18,21-tetra + CoA  (endoplasmic reticulum)
   Genes: SOAT1 or SOAT2

95. Steryl-Ester Acylhydrolase (HMR_3725), EC 3.1.1.13
   cholesterol-ester-9,12,15,18,21-tetra + H2O → (9Z,12Z,15Z,18Z,21Z)-TPA + cholesterol + H+  (endoplasmic reticulum)
   Genes: LIPA or CEL

96. Acyl Coenzyme A:Cholesterol O-Acyltransferase (HMR_3667), EC 2.3.1.26
   (6Z,9Z,12Z,15Z,18Z,21Z)-tetracosahexaenoyl-CoA + cholesterol → cholesterol-ester-6,9,12,15,18,21-tetra + CoA  (endoplasmic reticulum)
   Genes: SOAT1 or SOAT2

97. Steryl-Ester Acylhydrolase (HMR_3726), EC 3.1.1.13
   cholesterol-ester-6,9,12,15,18,21-tetra + H2O → (6Z,9Z,12Z,15Z,18Z,21Z)-THA + cholesterol + H+  (endoplasmic reticulum)
   Genes: LIPA or CEL

98. Acyl Coenzyme A:Cholesterol O-Acyltransferase (HMR_3668), EC 2.3.1.26
   (4Z,7Z,10Z,13Z,16Z,19Z)-docosahexaenoyl-CoA + cholesterol → cholesterol-ester-4,7,10,13,16,19-doco + CoA  (endoplasmic reticulum)
   Genes: SOAT1 or SOAT2

99. Steryl-Ester Acylhydrolase (HMR_3727), EC 3.1.1.13
   cholesterol-ester-4,7,10,13,16,19-doco + H2O → cholesterol + DHA + H+  (endoplasmic reticulum)
   Genes: LIPA or CEL

100. Acyl Coenzyme A:Cholesterol O-Acyltransferase (HMR_3669), EC 2.3.1.26
   (11Z,14Z,17Z)-eicosatrienoyl-CoA + cholesterol → cholesterol-ester-11,14,17-eico + CoA  (endoplasmic reticulum)
   Genes: SOAT1 or SOAT2

101. Steryl-Ester Acylhydrolase (HMR_3728), EC 3.1.1.13
   cholesterol-ester-11,14,17-eico + H2O → (11Z,14Z,17Z)-eicosatrienoic acid + cholesterol + H+  (endoplasmic reticulum)
   Genes: LIPA or CEL

102. Acyl Coenzyme A:Cholesterol O-Acyltransferase (HMR_3670), EC 2.3.1.26
   13,16,19-docosatrienoyl-CoA + cholesterol → cholesterol-ester-13,16,19-doco + CoA  (endoplasmic reticulum)
   Genes: SOAT1 or SOAT2

103. Steryl-Ester Acylhydrolase (HMR_3729), EC 3.1.1.13
   cholesterol-ester-13,16,19-doco + H2O → 13,16,19-docosatrienoic acid + cholesterol + H+  (endoplasmic reticulum)
   Genes: LIPA or CEL

104. HMR_3671, EC 2.3.1.26
   10,13,16,19-docosatetraenoyl-CoA + cholesterol → cholesterol-ester-10,13,16,19-docosa + CoA  (endoplasmic reticulum)
   Genes: SOAT1 or SOAT2

105. HMR_3672, EC 2.3.1.26
   12,15,18,21-tetracosatetraenoyl-CoA + cholesterol → cholesterol-ester-12,15,18,21-tetracosa + CoA  (endoplasmic reticulum)
   Genes: SOAT1 or SOAT2

106. HMR_3673, EC 2.3.1.26
   cholesterol + linoleoyl-CoA → cholesterol-ester-lin + CoA  (endoplasmic reticulum)
   Genes: SOAT1 or SOAT2
   Evidence: PMID 2760547, 7822296, 9242919

107. HMR_3732, EC 3.1.1.13
   cholesterol-ester-lin + H2O → cholesterol + H+ + linoleate  (endoplasmic reticulum)
   Genes: LIPA or CEL
   Evidence: PMID 11230747, 8112342

108. HMR_3674, EC 2.3.1.26
   cholesterol + gamma-linolenoyl-CoA → cholesterol-ester-gamma-lin + CoA  (endoplasmic reticulum)
   Genes: SOAT1 or SOAT2
   Evidence: PMID 2760547, 7822296, 9242919

109. HMR_3733, EC 3.1.1.13
   cholesterol-ester-gamma-lin + H2O → cholesterol + gamma-linolenate + H+  (endoplasmic reticulum)
   Genes: LIPA or CEL
   Evidence: PMID 11230747, 8112342

110. Acyl Coenzyme A:Cholesterol O-Acyltransferase (HMR_3675), EC 2.3.1.26
   cholesterol + dihomo-gamma-linolenoyl-CoA → cholesterol-ester-dihomo-gamma + CoA  (endoplasmic reticulum)
   Genes: SOAT1 or SOAT2

111. Steryl-Ester Acylhydrolase (HMR_3734), EC 3.1.1.13
   cholesterol-ester-dihomo-gamma + H2O → cholesterol + dihomo-gamma-linolenate + H+  (endoplasmic reticulum)
   Genes: LIPA or CEL

112. HMR_3676, EC 2.3.1.26
   arachidonyl-CoA + cholesterol → cholesterol-ester-arach + CoA  (endoplasmic reticulum)
   Genes: SOAT1 or SOAT2
   Evidence: PMID 2760547, 7822296, 9242919

113. HMR_3735, EC 3.1.1.13
   cholesterol-ester-arach + H2O → arachidonate + cholesterol + H+  (endoplasmic reticulum)
   Genes: LIPA or CEL
   Evidence: PMID 11230747, 8112342

114. Acyl Coenzyme A:Cholesterol O-Acyltransferase (HMR_3677), EC 2.3.1.26
   (7Z,10Z,13Z,16Z)-docosatetraenoyl-CoA + cholesterol → cholesterol-ester-7,10,13,16-docosa + CoA  (endoplasmic reticulum)
   Genes: SOAT1 or SOAT2

115. Steryl-Ester Acylhydrolase (HMR_3736), EC 3.1.1.13
   cholesterol-ester-7,10,13,16-docosa + H2O → adrenic acid + cholesterol + H+  (endoplasmic reticulum)
   Genes: LIPA or CEL

116. Acyl Coenzyme A:Cholesterol O-Acyltransferase (HMR_3678), EC 2.3.1.26
   (9Z,12Z,15Z,18Z)-tetracosatetraenoyl-CoA + cholesterol → cholesterol-ester-9,12,15,18-tetraco + CoA  (endoplasmic reticulum)
   Genes: SOAT1 or SOAT2

117. Steryl-Ester Acylhydrolase (HMR_3737), EC 3.1.1.13
   cholesterol-ester-9,12,15,18-tetraco + H2O → (9Z,12Z,15Z,18Z)-TTA + cholesterol + H+  (endoplasmic reticulum)
   Genes: LIPA or CEL

118. Acyl Coenzyme A:Cholesterol O-Acyltransferase (HMR_3679), EC 2.3.1.26
   (6Z,9Z,12Z,15Z,18Z)-tetracosapentaenoyl-CoA + cholesterol → cholesterol-ester-6,9,12,15,18-tetraco + CoA  (endoplasmic reticulum)
   Genes: SOAT1 or SOAT2

119. Steryl-Ester Acylhydrolase (HMR_3738), EC 3.1.1.13
   cholesterol-ester-6,9,12,15,18-tetraco + H2O → (6Z,9Z,12Z,15Z,18Z)-TPA + cholesterol + H+  (endoplasmic reticulum)
   Genes: LIPA or CEL

120. Acyl Coenzyme A:Cholesterol O-Acyltransferase (HMR_3680), EC 2.3.1.26
   (4Z,7Z,10Z,13Z,16Z)-docosapentaenoyl-CoA + cholesterol → cholesterol-ester-4,7,10,13,16-docosa + CoA  (endoplasmic reticulum)
   Genes: SOAT1 or SOAT2

121. Steryl-Ester Acylhydrolase (HMR_3739), EC 3.1.1.13
   cholesterol-ester-4,7,10,13,16-docosa + H2O → (4Z,7Z,10Z,13Z,16Z)-DPA + cholesterol + H+  (endoplasmic reticulum)
   Genes: LIPA or CEL

122. Acyl Coenzyme A:Cholesterol O-Acyltransferase (HMR_3681), EC 2.3.1.26
   (11Z,14Z)-eicosadienoyl-CoA + cholesterol → cholesterol-ester-11,14-eicosa + CoA  (endoplasmic reticulum)
   Genes: SOAT1 or SOAT2

123. Steryl-Ester Acylhydrolase (HMR_3740), EC 3.1.1.13
   cholesterol-ester-11,14-eicosa + H2O → (11Z,14Z)-eicosadienoic acid + cholesterol + H+  (endoplasmic reticulum)
   Genes: LIPA or CEL

124. Acyl Coenzyme A:Cholesterol O-Acyltransferase (HMR_3682), EC 2.3.1.26
   (13Z,16Z)-docosadienoyl-CoA + cholesterol → cholesterol-ester-13,16-docosa + CoA  (endoplasmic reticulum)
   Genes: SOAT1 or SOAT2

125. Steryl-Ester Acylhydrolase (HMR_3741), EC 3.1.1.13
   cholesterol-ester-13,16-docosa + H2O → (13Z,16Z)-docosadienoic acid + cholesterol + H+  (endoplasmic reticulum)
   Genes: LIPA or CEL

126. HMR_3683, EC 2.3.1.26
   10,13,16-docosatrienoyl-CoA + cholesterol → cholesterol-ester-10,13,16-docosa + CoA  (endoplasmic reticulum)
   Genes: SOAT1 or SOAT2

Genes: LIPA, CEL, SOAT1, SOAT2